Gut microbiome atlas model msp_1567: Fatty Acid Degradation
Organism: Clostridium disporicum (metagenomic species pangenome msp_1567)
3 reactions.
The model file names no subsystems; reactions are grouped by the subsystem or pathway that their identifiers have in BiGG, VMH, KEGG or MetaCyc, so a group may be only a fragment of its pathway.

- CoA + Acetoacetyl-CoA -> 2 Acetyl-CoA in the cytosol. Acetyl-CoA:acetyl-CoA C-acetyltransferase (EC 2.3.1.16, 2.3.1.9), no gene assigned.
- NADH + H+ + RCHO -> NAD + 1-Alcohol in the cytosol. primary_alcohol:NAD+ oxidoreductase (EC 1.1.1.1, 1.1.1.71), no gene assigned.
- NAD + Reduced rubredoxin <-> NADH + H+ + Oxidized rubredoxin in the cytosol. Rubredoxin:NAD+ oxidoreductase (EC 1.18.1.1, 1.18.1.4), no gene assigned.